GCA_036503815.1 (dienerlab/2026_strain_course): tetrapyrrole biosynthesis II (from glycine)
Organism: an organism or community that the file does not name
6 reactions and 3 genes.

reaction | equation | compartment | EC | gene rule | PMID
rxn00599_c0: Succinyl-CoA:glycine C-succinyl-transferase(decarboxylating) | H+ + Glycine + Succinyl-CoA => CO2 + 5-Aminolevulinate + CoA | cytosol | 2.3.1.37 | - | -
rxn00029_c0: 5-aminolevulinate hydro-lyase (adding 5-aminolevulinate and cyclizing; porphobilinogen-forming) | 2 5-Aminolevulinate => 2 H2O + H+ + Porphobilinogen | cytosol | 4.2.1.24 | AP027764_1_3443 | -
rxn00060_c0: porphobilinogen:(4-[2-carboxyethyl]-3-[carboxymethyl]pyrrol-2-yl)methyltransferase (hydrolysing) | H2O + 4 Porphobilinogen => 4 NH3 + Hydroxymethylbilane | cytosol | 2.5.1.61 | AP027764_1_4461 | -
rxn02264_c0: Hydroxymethylbilane hydro-lyase(cyclizing) | Hydroxymethylbilane <=> H2O + UroporphyrinogenIII | cytosol | 4.2.1.75 | AP027764_1_4462 | -
rxn00600_c0: Succinyl-CoA:glycine C-succinyl-transferase(decarboxylating) | Glycine + Succinyl-CoA <=> CoA + 2-Amino-3-oxoadipate | cytosol | 2.3.1.37 | - | -
rxn01627_c0: Succinyl-CoA:glycine C-succinyl-transferase(decarboxylating) | H+ + 2-Amino-3-oxoadipate => CO2 + 5-Aminolevulinate | cytosol | 2.3.1.37 | - | -

Genes: AP027764_1_3443, AP027764_1_4461, AP027764_1_4462